Glycerophospholipid metabolism in an organism or community that the file does not name
Subsystem of 868 (emmaatlls/git_repository_emma), a genome-scale metabolic model of an organism or community that the file does not name. It holds 127 reactions and 26 genes.
The model file names no subsystems; reactions are grouped by the subsystem or pathway that their identifiers have in BiGG, VMH, KEGG or MetaCyc, so a group may be only a fragment of its pathway.

1. 2-acyl-glycerophospho-ethanolamine acyltransferase (n-C12:0)
   2-Acyl-sn-glycero-3-phosphoethanolamine (n-C12:0) + ATP + Dodecanoate (n-C12:0) -> AMP + Phosphatidylethanolamine (didodecanoyl, n-C12:0) + Diphosphate  (cytosol)
   Genes: NCJNGA_02005 or NCJNGA_04756

2. 2-acyl-glycerophospho-ethanolamine acyltransferase (n-C14:1)
   2-Acyl-sn-glycero-3-phosphoethanolamine (n-C14:1) + ATP + Tetradecenoate (n-C14:1) -> AMP + Phosphatidylethanolamine (ditetradec-7-enoyl, n-C14:1) + Diphosphate  (cytosol)
   Genes: NCJNGA_02005 or NCJNGA_04756

3. 2-acyl-glycerophospho-ethanolamine acyltransferase (n-C16:1)
   2-Acyl-sn-glycero-3-phosphoethanolamine (n-C16:1) + ATP + Hexadecenoate (n-C16:1) -> AMP + Phosphatidylethanolamine (dihexadec-9enoyl, n-C16:1) + Diphosphate  (cytosol)
   Genes: NCJNGA_02005 or NCJNGA_04756

4. 2-acyl-glycerophospho-ethanolamine acyltransferase (n-C18:0), EC 2.3.1.40
   2-Acyl-sn-glycero-3-phosphoethanolamine (n-C18:0) + ATP + Octadecanoate (n-C18:0) -> AMP + Phosphatidylethanolamine (dioctadecanoyl, n-C18:0) + Diphosphate  (cytosol)
   Genes: NCJNGA_02005 or NCJNGA_04756

5. 2-acyl-glycerophospho-glycerol acyltransferase (n-C12:0)
   2-Acyl-sn-glycero-3-phosphoglycerol (n-C12:0) + ATP + Dodecanoate (n-C12:0) -> AMP + Phosphatidylglycerol (didodecanoyl, n-C12:0) + Diphosphate  (cytosol)
   Genes: NCJNGA_02005 or NCJNGA_04756

6. 2-acyl-glycerophospho-glycerol acyltransferase (n-C14:1)
   2-Acyl-sn-glycero-3-phosphoglycerol (n-C14:1) + ATP + Tetradecenoate (n-C14:1) -> AMP + Phosphatidylglycerol (ditetradec-7-enoyl, n-C14:1) + Diphosphate  (cytosol)
   Genes: NCJNGA_02005 or NCJNGA_04756

7. 2-acyl-glycerophospho-glycerol acyltransferase (n-C16:1)
   2-Acyl-sn-glycero-3-phosphoglycerol (n-C16:1) + ATP + Hexadecenoate (n-C16:1) -> AMP + Phosphatidylglycerol (dihexadec-9-enoyl, n-C16:1) + Diphosphate  (cytosol)
   Genes: NCJNGA_02005 or NCJNGA_04756

8. 2-acyl-glycerophospho-glycerol acyltransferase (n-C18:0)
   2-Acyl-sn-glycero-3-phosphoglycerol (n-C18:0) + ATP + Octadecanoate (n-C18:0) -> AMP + Phosphatidylglycerol (dioctadecanoyl, n-C18:0) + Diphosphate  (cytosol)
   Genes: NCJNGA_02005 or NCJNGA_04756

9. Acyl-(acyl carrier protein):phosphate acyltransferase (C14:0)
   H+ + Myristoyl-ACP (n-C14:0ACP) + Phosphate -> Acyl carrier protein + Tetradecanoyl-phosphate (n-C14:0)  (cytosol)
   Genes: NCJNGA_01957 or (NCJNGA_01953 and NCJNGA_01957)

10. Acylphosphatase (C14:0)
   H2O + Tetradecanoyl-phosphate (n-C14:0) -> 2 H+ + Phosphate + Tetradecanoate (n-C14:0)  (cytosol)

11. 2-acyl-glycerophospho-ethanolamine acyltransferase (n-C14:0)
   2-Acyl-sn-glycero-3-phosphoethanolamine (n-C14:0) + ATP + Tetradecanoate (n-C14:0) -> AMP + Phosphatidylethanolamine (ditetradecanoyl, n-C14:0) + Diphosphate  (cytosol)
   Genes: NCJNGA_02005 or NCJNGA_04756

12. 2-acyl-glycerophospho-glycerol acyltransferase (n-C14:0)
   2-Acyl-sn-glycero-3-phosphoglycerol (n-C14:0) + ATP + Tetradecanoate (n-C14:0) -> AMP + Phosphatidylglycerol (ditetradecanoyl, n-C14:0) + Diphosphate  (cytosol)
   Genes: NCJNGA_02005 or NCJNGA_04756

13. Acyl-(acyl carrier protein):phosphate acyltransferase (C16:0)
   H+ + Palmitoyl-ACP (n-C16:0ACP) + Phosphate -> Acyl carrier protein + Hexadecanoyl-phosphate (n-C16:0)  (cytosol)
   Genes: NCJNGA_01957 or (NCJNGA_01953 and NCJNGA_01957)

14. Acyl-phosphate:glycerol-3-phosphate acyltransferase (C16:0)
   Glycerol 3-phosphate + Hexadecanoyl-phosphate (n-C16:0) -> 1-hexadecanoyl-sn-glycerol 3-phosphate + H+ + Phosphate  (cytosol)
   Genes: NCJNGA_04293

15. 1-hexadecanoyl-sn-glycerol 3-phosphate O-acyltransferase (n-C16:0), EC 2.3.1.51
   1-hexadecanoyl-sn-glycerol 3-phosphate + Palmitoyl-ACP (n-C16:0ACP) -> Acyl carrier protein + 1,2-dihexadecanoyl-sn-glycerol 3-phosphate  (cytosol)
   Genes: NCJNGA_04756 or NCJNGA_05129

16. CDP-diacylglycerol synthetase (n-C16:0), EC 2.7.7.41
   CTP + H+ + 1,2-dihexadecanoyl-sn-glycerol 3-phosphate -> CDP-1,2-dihexadecanoylglycerol + Diphosphate  (cytosol)
   Genes: NCJNGA_02279 or NCJNGA_04757

17. Phosphatidylglycerol synthase (n-C16:0), EC 2.7.8.5
   CDP-1,2-dihexadecanoylglycerol + Glycerol 3-phosphate -> CMP + H+ + Phosphatidylglycerophosphate (dihexadecanoyl, n-C16:0)  (cytosol)
   Genes: NCJNGA_03786

18. Phosphatidylglycerol phosphate phosphatase (n-C16:0), EC 3.1.3.27
   H2O + Phosphatidylglycerophosphate (dihexadecanoyl, n-C16:0) -> Phosphatidylglycerol (dihexadecanoyl, n-C16:0) + Phosphate  (cytosol)
   Genes: NCJNGA_00243

19. Phosphatidylserine syntase (n-C16:0), EC 2.7.8.8
   CDP-1,2-dihexadecanoylglycerol + L-Serine -> CMP + H+ + Phosphatidylserine (dihexadecanoyl, n-C16:0)  (cytosol)
   Genes: NCJNGA_02205

20. Phosphatidylserine decarboxylase (n-C16:0), EC 4.1.1.65
   H+ + Phosphatidylserine (dihexadecanoyl, n-C16:0) -> CO2 + Phosphatidylethanolamine (dihexadecanoyl, n-C16:0)  (cytosol)
   Genes: NCJNGA_00473

21. Phosphatidate phosphatase (n-C16:0), EC 3.1.3.4
   H2O + 1,2-dihexadecanoyl-sn-glycerol 3-phosphate -> 1,2-Diacyl-sn-glycerol (dihexadecanoyl, n-C16:0) + Phosphate  (cytosol)
   Genes: NCJNGA_03141

22. Diacylglycerol kinase (n-C16:0), EC 2.7.1.107
   1,2-Diacyl-sn-glycerol (dihexadecanoyl, n-C16:0) + ATP -> ADP + H+ + 1,2-dihexadecanoyl-sn-glycerol 3-phosphate  (cytosol)
   Genes: NCJNGA_02197

23. Acyl-(acyl carrier protein):phosphate acyltransferase (C18:1)
   H+ + Cis-octadec-11-enoyl-[acyl-carrier protein] (n-C18:1) + Phosphate -> Acyl carrier protein + Octadecanoyl-phosphate (n-C18:1)  (cytosol)
   Genes: NCJNGA_01957 or (NCJNGA_01953 and NCJNGA_01957)

24. Acyl-phosphate:glycerol-3-phosphate acyltransferase (C18:1)
   Glycerol 3-phosphate + Octadecanoyl-phosphate (n-C18:1) -> 1-octadec-11-enoyl-sn-glycerol 3-phosphate + H+ + Phosphate  (cytosol)
   Genes: NCJNGA_04293

25. 1-octadec-7-enoyl-sn-glycerol 3-phosphate O-acyltransferase (n-C18:1), EC 2.3.1.51
   1-octadec-11-enoyl-sn-glycerol 3-phosphate + Cis-octadec-11-enoyl-[acyl-carrier protein] (n-C18:1) -> Acyl carrier protein + 1,2-dioctadec-11-enoyl-sn-glycerol 3-phosphate  (cytosol)
   Genes: NCJNGA_04756 or NCJNGA_05129

26. CDP-diacylglycerol synthetase (n-C18:1), EC 2.7.7.41
   CTP + H+ + 1,2-dioctadec-11-enoyl-sn-glycerol 3-phosphate -> CDP-1,2-dioctadec-11-enoylglycerol + Diphosphate  (cytosol)
   Genes: NCJNGA_02279 or NCJNGA_04757

27. Phosphatidylglycerol synthase (n-C18:1), EC 2.7.8.5
   CDP-1,2-dioctadec-11-enoylglycerol + Glycerol 3-phosphate -> CMP + H+ + Phosphatidylglycerophosphate (dioctadec-11-enoyl, n-C18:1)  (cytosol)
   Genes: NCJNGA_03786

28. Phosphatidylglycerol phosphate phosphatase (n-C18:1), EC 3.1.3.27
   H2O + Phosphatidylglycerophosphate (dioctadec-11-enoyl, n-C18:1) -> Phosphatidylglycerol (dioctadec-11-enoyl, n-C18:1) + Phosphate  (cytosol)
   Genes: NCJNGA_00243

29. Phosphatidylserine syntase (n-C18:1), EC 2.7.8.8
   CDP-1,2-dioctadec-11-enoylglycerol + L-Serine -> CMP + H+ + Phosphatidylserine (dioctadec-11-enoyl, n-C18:1)  (cytosol)
   Genes: NCJNGA_02205

30. Phosphatidylserine decarboxylase (n-C18:1), EC 4.1.1.65
   H+ + Phosphatidylserine (dioctadec-11-enoyl, n-C18:1) -> CO2 + Phosphatidylethanolamine (dioctadec-11-enoyl, n-C18:1)  (cytosol)
   Genes: NCJNGA_00473

31. Phosphatidate phosphatase (n-C18:1)
   H2O + 1,2-dioctadec-11-enoyl-sn-glycerol 3-phosphate -> 1,2-Diacyl-sn-glycerol (dioctadec-11-enoyl, n-C18:1) + Phosphate  (cytosol)
   Genes: NCJNGA_03141

32. Diacylglycerol kinase (n-C18:1)
   1,2-Diacyl-sn-glycerol (dioctadec-11-enoyl, n-C18:1) + ATP -> ADP + H+ + 1,2-dioctadec-11-enoyl-sn-glycerol 3-phosphate  (cytosol)
   Genes: NCJNGA_02197

33. Diacylglycerol kinase (n-C12:0)
   1,2-Diacyl-sn-glycerol (didodecanoyl, n-C12:0) + ATP -> ADP + H+ + 1,2-didodecanoyl-sn-glycerol 3-phosphate  (cytosol)
   Genes: NCJNGA_02197

34. CDP-diacylglycerol synthetase (n-C12:0), EC 2.7.7.41
   CTP + H+ + 1,2-didodecanoyl-sn-glycerol 3-phosphate -> CDP-1,2-didodecanoylglycerol + Diphosphate  (cytosol)
   Genes: NCJNGA_02279 or NCJNGA_04757

35. Phosphatidylglycerol synthase (n-C12:0), EC 2.7.8.5
   CDP-1,2-didodecanoylglycerol + Glycerol 3-phosphate -> CMP + H+ + Phosphatidylglycerophosphate (didodecanoyl, n-C12:0)  (cytosol)
   Genes: NCJNGA_03786

36. Phosphatidylglycerol phosphate phosphatase (n-C14:0), EC 3.1.3.27
   H2O + Phosphatidylglycerophosphate (didodecanoyl, n-C12:0) -> Phosphatidylglycerol (didodecanoyl, n-C12:0) + Phosphate  (cytosol)
   Genes: NCJNGA_00243

37. Diacylglycerol kinase (n-C14:0)
   1,2-Diacyl-sn-glycerol (ditetradecanoyl, n-C14:0) + ATP -> ADP + H+ + 1,2-ditetradecanoyl-sn-glycerol 3-phosphate  (cytosol)
   Genes: NCJNGA_02197

38. CDP-diacylglycerol synthetase (n-C14:0), EC 2.7.7.41
   CTP + H+ + 1,2-ditetradecanoyl-sn-glycerol 3-phosphate -> CDP-1,2-ditetradecanoylglycerol + Diphosphate  (cytosol)
   Genes: NCJNGA_02279 or NCJNGA_04757

39. Phosphatidylglycerol synthase (n-C14:0)
   CDP-1,2-ditetradecanoylglycerol + Glycerol 3-phosphate -> CMP + H+ + Phosphatidylglycerophosphate (ditetradecanoyl, n-C14:0)  (cytosol)
   Genes: NCJNGA_03786

40. Phosphatidylglycerol phosphate phosphatase (n-C14:0)
   H2O + Phosphatidylglycerophosphate (ditetradecanoyl, n-C14:0) -> Phosphatidylglycerol (ditetradecanoyl, n-C14:0) + Phosphate  (cytosol)
   Genes: NCJNGA_00243

41. Diacylglycerol kinase (n-C14:1)
   1,2-Diacyl-sn-glycerol (ditetradec-7-enoyl, n-C14:1) + ATP -> ADP + H+ + 1,2-ditetradec-7-enoyl-sn-glycerol 3-phosphate  (cytosol)
   Genes: NCJNGA_02197

42. CDP-diacylglycerol synthetase (n-C14:1), EC 2.7.7.41
   CTP + H+ + 1,2-ditetradec-7-enoyl-sn-glycerol 3-phosphate -> CDP-1,2-ditetradec-7-enoylglycerol + Diphosphate  (cytosol)
   Genes: NCJNGA_02279 or NCJNGA_04757

43. Phosphatidylglycerol synthase (n-C14:1)
   CDP-1,2-ditetradec-7-enoylglycerol + Glycerol 3-phosphate -> CMP + H+ + Phosphatidylglycerophosphate (ditetradec-7-enoyl, n-C14:1)  (cytosol)
   Genes: NCJNGA_03786

44. Phosphatidylglycerol phosphate phosphatase (n-C14:1)
   H2O + Phosphatidylglycerophosphate (ditetradec-7-enoyl, n-C14:1) -> Phosphatidylglycerol (ditetradec-7-enoyl, n-C14:1) + Phosphate  (cytosol)
   Genes: NCJNGA_00243

45. Glycerophosphodiester phosphodiesterase (Glycerophosphocholine), EC 3.1.4.2, 3.1.4.46
   Sn-Glycero-3-phosphocholine + H2O -> Choline + Glycerol 3-phosphate + H+  (cytosol)
   Genes: NCJNGA_00084 or NCJNGA_00818 or NCJNGA_02011 or NCJNGA_02878

46. Glycerol-3-phosphate acyltransferase (C16:0), EC 2.3.1.15
   Glycerol 3-phosphate + Palmitoyl-ACP (n-C16:0ACP) -> 1-hexadecanoyl-sn-glycerol 3-phosphate + Acyl carrier protein  (cytosol)
   Genes: NCJNGA_01957

47. Glycerol-3-phosphate acyltransferase (C18:1), EC 2.3.1.15
   Glycerol 3-phosphate + Cis-octadec-11-enoyl-[acyl-carrier protein] (n-C18:1) -> 1-octadec-11-enoyl-sn-glycerol 3-phosphate + Acyl carrier protein  (cytosol)
   Genes: NCJNGA_01957

48. Glycerol 3 phosphate dehydrogenase  NAD, EC 1.1.1.8, 1.1.1.94
   Dihydroxyacetone phosphate + H+ + NADH <-> Glycerol 3-phosphate + NAD+  (cytosol)
   Genes: NCJNGA_01832 or NCJNGA_02811

49. Glycerol 3 phosphate dehydrogenase  menaquinone 7
   Glycerol 3-phosphate + Menaquinone 7 -> Dihydroxyacetone phosphate + Menaquinol 7  (cytosol)
   Genes: NCJNGA_01000

50. Phosphatidylglycerol synthase (n-C16:1), EC 2.7.8.5
   CDP-1,2-dihexadec-9-enoylglycerol + Glycerol 3-phosphate -> CMP + H+ + Phosphatidylglycerophosphate (dihexadec-9-enoyl, n-C16:1)  (cytosol)
   Genes: NCJNGA_03786

51. Phosphatidylglycerol phosphate phosphatase (n-C16:1), EC 3.1.3.27
   H2O + Phosphatidylglycerophosphate (dihexadec-9-enoyl, n-C16:1) -> Phosphatidylglycerol (dihexadec-9-enoyl, n-C16:1) + Phosphate  (cytosol)
   Genes: NCJNGA_00243

52. Phosphatidylglycerol synthase (n-C18:0), EC 2.7.8.5
   CDP-1,2-dioctadecanoylglycerol + Glycerol 3-phosphate -> CMP + H+ + Phosphatidylglycerophosphate (dioctadecanoyl, n-C18:0)  (cytosol)
   Genes: NCJNGA_03786

53. Phosphatidylglycerol phosphate phosphatase (n-C18:0), EC 3.1.3.27
   H2O + Phosphatidylglycerophosphate (dioctadecanoyl, n-C18:0) -> Phosphatidylglycerol (dioctadecanoyl, n-C18:0) + Phosphate  (cytosol)
   Genes: NCJNGA_00243

54. Glycerophosphodiester phosphodiesterase (Glycerophosphocholine), EC 3.1.4.2, 3.1.4.46
   Sn-Glycero-3-phosphocholine + H2O -> Choline + Glycerol 3-phosphate + H+  (periplasm)
   Genes: NCJNGA_02878

55. Glycerophosphodiester phosphodiesterase (Glycerophosphoserine), EC 3.1.4.46
   Glycerophosphoserine + H2O -> Glycerol 3-phosphate + H+ + L-Serine  (cytosol)
   Genes: NCJNGA_02011 or NCJNGA_02878

56. Phosphatidylserine syntase (n-C16:1), EC 2.7.8.8
   CDP-1,2-dihexadec-9-enoylglycerol + L-Serine -> CMP + H+ + Phosphatidylserine (dihexadec-9-enoyl, n-C16:1)  (cytosol)
   Genes: NCJNGA_02205

57. Phosphatidylserine decarboxylase (n-C16:1), EC 4.1.1.65
   H+ + Phosphatidylserine (dihexadec-9-enoyl, n-C16:1) -> CO2 + Phosphatidylethanolamine (dihexadec-9enoyl, n-C16:1)  (cytosol)
   Genes: NCJNGA_00473

58. Glycerophosphodiester phosphodiesterase (Glycerophosphoserine), EC 3.1.4.46
   Glycerophosphoserine + H2O -> Glycerol 3-phosphate + H+ + L-Serine  (periplasm)
   Genes: NCJNGA_02878

59. Glycerophosphodiester phosphodiesterase (Glycerophosphoglycerol), EC 3.1.4.46
   Glycerophosphoglycerol + H2O -> Glycerol 3-phosphate + Glycerol + H+  (cytosol)
   Genes: NCJNGA_00818 or NCJNGA_02011 or NCJNGA_02878

60. Glycerophosphodiester phosphodiesterase (Glycerophosphoinositol), EC 3.1.4.44
   Sn-Glycero-3-phospho-1-inositol + H2O -> Glycerol 3-phosphate + H+ + Myo-Inositol  (cytosol)
   Genes: NCJNGA_02011 or NCJNGA_02878

61. Glycerophosphodiester phosphodiesterase (Glycerophosphoinositol), EC 3.1.4.44
   Sn-Glycero-3-phospho-1-inositol + H2O -> Glycerol 3-phosphate + H+ + Myo-Inositol  (periplasm)
   Genes: NCJNGA_02878

62. Lysophospholipase L2 (2-acylglycerophosphotidate, n-C16:0), EC 3.1.1.5
   2-hexadecanoyl-sn-glycerol 3-phosphate + H2O -> Glycerol 3-phosphate + 2 H+ + Hexadecanoate (n-C16:0)  (cytosol)

63. 2-acyl-glycerophospho-ethanolamine acyltransferase (n-C16:0), EC 2.3.1.40
   2-Acyl-sn-glycero-3-phosphoethanolamine (n-C16:0) + ATP + Hexadecanoate (n-C16:0) -> AMP + Phosphatidylethanolamine (dihexadecanoyl, n-C16:0) + Diphosphate  (cytosol)
   Genes: NCJNGA_02005 or NCJNGA_04756

64. 2-acyl-glycerophospho-glycerol acyltransferase (n-C16:0)
   2-Acyl-sn-glycero-3-phosphoglycerol (n-C16:0) + ATP + Hexadecanoate (n-C16:0) -> AMP + Phosphatidylglycerol (dihexadecanoyl, n-C16:0) + Diphosphate  (cytosol)
   Genes: NCJNGA_02005 or NCJNGA_04756

65. Lysophospholipase L2 (2-acylglycerophosphotidate, n-C18:1)
   2-octadec-11-enoyl-sn-glycerol 3-phosphate + H2O -> Glycerol 3-phosphate + 2 H+ + Octadecenoate (n-C18:1)  (cytosol)

66. 2-acyl-glycerophospho-ethanolamine acyltransferase (n-C18:1)
   2-Acyl-sn-glycero-3-phosphoethanolamine (n-C18:1) + ATP + Octadecenoate (n-C18:1) -> AMP + Phosphatidylethanolamine (dioctadec-11-enoyl, n-C18:1) + Diphosphate  (cytosol)
   Genes: NCJNGA_02005 or NCJNGA_04756

67. 2-acyl-glycerophospho-glycerol acyltransferase (n-C18:1)
   2-Acyl-sn-glycero-3-phosphoglycerol (n-C18:1) + ATP + Octadecenoate (n-C18:1) -> AMP + Phosphatidylglycerol (dioctadec-11-enoyl, n-C18:1) + Diphosphate  (cytosol)
   Genes: NCJNGA_02005 or NCJNGA_04756

68. Lysophospholipase L2 (2-acylglycerophosphoethanolamine, n-C16:0), EC 3.1.1.5
   2-Acyl-sn-glycero-3-phosphoethanolamine (n-C16:0) + H2O -> Sn-Glycero-3-phosphoethanolamine + H+ + Hexadecanoate (n-C16:0)  (cytosol)
   Genes: NCJNGA_00054

69. Glycerophosphodiester phosphodiesterase (Glycerophosphoethanolamine), EC 3.1.4.2, 3.1.4.46
   Sn-Glycero-3-phosphoethanolamine + H2O -> Ethanolamine + Glycerol 3-phosphate + H+  (cytosol)
   Genes: NCJNGA_00084 or NCJNGA_00818 or NCJNGA_02011 or NCJNGA_02878

70. Phosphatidylglycerol phosphate phosphatase (periplasm, n-C14:0), EC 3.1.3.27
   H2O + Phosphatidylglycerophosphate (didodecanoyl, n-C12:0) -> Phosphatidylglycerol (didodecanoyl, n-C12:0) + Phosphate  (periplasm)
   Genes: NCJNGA_00243

71. Cardiolipin synthase (periplasmic, n-C12:0)
   2 Phosphatidylglycerol (didodecanoyl, n-C12:0) <-> Cardiolipin (tetradodecanoyl, n-C12:0) + Glycerol  (periplasm)
   Genes: NCJNGA_00637 or NCJNGA_03630 or NCJNGA_03928

72. Cardiolipin hydrolase (periplasm, n-C12:0)
   Cardiolipin (tetradodecanoyl, n-C12:0) + H2O -> H+ + 1,2-didodecanoyl-sn-glycerol 3-phosphate + Phosphatidylglycerol (didodecanoyl, n-C12:0)  (periplasm)

73. Phosphatidate phosphatase (periplasmic, n-C12:0)
   H2O + 1,2-didodecanoyl-sn-glycerol 3-phosphate -> 1,2-Diacyl-sn-glycerol (didodecanoyl, n-C12:0) + Phosphate  (periplasm)

74. Phospholipase A1 (phosphatidylglycerol, n-C12:0) (periplasm)
   H2O + Phosphatidylglycerol (didodecanoyl, n-C12:0) -> 2-Acyl-sn-glycero-3-phosphoglycerol (n-C12:0) + Dodecanoate (n-C12:0) + H+  (periplasm)

75. Cardiolipin synthase (periplasmic, n-C14:0)
   2 Phosphatidylglycerol (ditetradecanoyl, n-C14:0) <-> Cardiolipin (tetratetradecanoyl, n-C14:0) + Glycerol  (periplasm)
   Genes: NCJNGA_00637 or NCJNGA_03630 or NCJNGA_03928

76. Cardiolipin hydrolase (periplasm, n-C14:0)
   Cardiolipin (tetratetradecanoyl, n-C14:0) + H2O -> H+ + 1,2-ditetradecanoyl-sn-glycerol 3-phosphate + Phosphatidylglycerol (ditetradecanoyl, n-C14:0)  (periplasm)

77. Phosphatidate phosphatase (periplasmic, n-C14:0)
   H2O + 1,2-ditetradecanoyl-sn-glycerol 3-phosphate -> 1,2-Diacyl-sn-glycerol (ditetradecanoyl, n-C14:0) + Phosphate  (periplasm)

78. Phospholipase A1 (phosphatidylglycerol, n-C14:0) (periplasm)
   H2O + Phosphatidylglycerol (ditetradecanoyl, n-C14:0) -> 2-Acyl-sn-glycero-3-phosphoglycerol (n-C14:0) + H+ + Tetradecanoate (n-C14:0)  (periplasm)

79. Cardiolipin synthase (periplasmic, n-C14:1)
   2 Phosphatidylglycerol (ditetradec-7-enoyl, n-C14:1) <-> Cardiolipin (tetratetradec-7-enoyl, n-C14:1) + Glycerol  (periplasm)
   Genes: NCJNGA_00637 or NCJNGA_03630 or NCJNGA_03928

80. Cardiolipin hydrolase (periplasm, n-C14:1)
   Cardiolipin (tetratetradec-7-enoyl, n-C14:1) + H2O -> H+ + 1,2-ditetradec-7-enoyl-sn-glycerol 3-phosphate + Phosphatidylglycerol (ditetradec-7-enoyl, n-C14:1)  (periplasm)

81. Phosphatidate phosphatase (periplasmic, n-C14:1)
   H2O + 1,2-ditetradec-7-enoyl-sn-glycerol 3-phosphate -> 1,2-Diacyl-sn-glycerol (ditetradec-7-enoyl, n-C14:1) + Phosphate  (periplasm)

82. Phospholipase A1 (phosphatidylglycerol, n-C14:1) (periplasm)
   H2O + Phosphatidylglycerol (ditetradec-7-enoyl, n-C14:1) -> 2-Acyl-sn-glycero-3-phosphoglycerol (n-C14:1) + H+ + Tetradecenoate (n-C14:1)  (periplasm)

83. Cardiolipin synthase (periplasmic, n-C16:0)
   2 Phosphatidylglycerol (dihexadecanoyl, n-C16:0) <-> Cardiolipin (tetrahexadecanoyl, n-C16:0) + Glycerol  (periplasm)
   Genes: NCJNGA_00637 or NCJNGA_03630 or NCJNGA_03928

84. Cardiolipin hydrolase (periplasm, n-C16:0)
   Cardiolipin (tetrahexadecanoyl, n-C16:0) + H2O -> H+ + 1,2-dihexadecanoyl-sn-glycerol 3-phosphate + Phosphatidylglycerol (dihexadecanoyl, n-C16:0)  (periplasm)

85. Phospholipase A1 (phosphatidate, n-C16:0) (periplasm), EC 3.1.1.32
   H2O + 1,2-dihexadecanoyl-sn-glycerol 3-phosphate -> 2-hexadecanoyl-sn-glycerol 3-phosphate + Hexadecanoate (n-C16:0)  (periplasm)

86. Phospholipase A1 (phosphatidylglycerol, n-C16:0) (periplasm)
   H2O + Phosphatidylglycerol (dihexadecanoyl, n-C16:0) -> 2-Acyl-sn-glycero-3-phosphoglycerol (n-C16:0) + H+ + Hexadecanoate (n-C16:0)  (periplasm)

87. Phospholipase A2 (phosphatidylglycerol, n-C16:0) (periplasm)
   H2O + Phosphatidylglycerol (dihexadecanoyl, n-C16:0) -> 1-Acyl-sn-glycero-3-phosphoglycerol (n-C16:0) + H+ + Hexadecanoate (n-C16:0)  (periplasm)

88. Lysophospholipase L1 (2-acylglycerophosphoglycerol, n-C16:0) (periplasm)
   1-Acyl-sn-glycero-3-phosphoglycerol (n-C16:0) + H2O -> Glycerophosphoglycerol + H+ + Hexadecanoate (n-C16:0)  (periplasm)
   Genes: NCJNGA_04422

89. Glycerophosphodiester phosphodiesterase (Glycerophosphoglycerol), EC 3.1.4.46
   Glycerophosphoglycerol + H2O -> Glycerol 3-phosphate + Glycerol + H+  (periplasm)
   Genes: NCJNGA_02878

90. Cardiolipin synthase (periplasmic, n-C16:1)
   2 Phosphatidylglycerol (dihexadec-9-enoyl, n-C16:1) <-> Cardiolipin (tetrahexadec-9-enoyl, n-C16:1) + Glycerol  (periplasm)
   Genes: NCJNGA_00637 or NCJNGA_03630 or NCJNGA_03928

91. Cardiolipin hydrolase (periplasm, n-C16:1)
   Cardiolipin (tetrahexadec-9-enoyl, n-C16:1) + H2O -> H+ + 1,2-dihexadec-9-enoyl-sn-glycerol 3-phosphate + Phosphatidylglycerol (dihexadec-9-enoyl, n-C16:1)  (periplasm)

92. Phosphatidate phosphatase (periplasmic, n-C16:1)
   H2O + 1,2-dihexadec-9-enoyl-sn-glycerol 3-phosphate -> 1,2-Diacyl-sn-glycerol (dihexadec-9-enoyl, n-C16:1) + Phosphate  (periplasm)

93. Phospholipase A1 (phosphatidylglycerol, n-C16:1) (periplasm)
   H2O + Phosphatidylglycerol (dihexadec-9-enoyl, n-C16:1) -> 2-Acyl-sn-glycero-3-phosphoglycerol (n-C16:1) + H+ + Hexadecenoate (n-C16:1)  (periplasm)

94. Cardiolipin synthase (periplasmic, n-C18:0)
   2 Phosphatidylglycerol (dioctadecanoyl, n-C18:0) <-> Cardiolipin (tetraoctadecanoyl, n-C18:0) + Glycerol  (periplasm)
   Genes: NCJNGA_00637 or NCJNGA_03630 or NCJNGA_03928

95. Cardiolipin hydrolase (periplasm, n-C18:0)
   Cardiolipin (tetraoctadecanoyl, n-C18:0) + H2O -> H+ + 1,2-dioctadecanoyl-sn-glycerol 3-phosphate + Phosphatidylglycerol (dioctadecanoyl, n-C18:0)  (periplasm)

96. Phosphatidate phosphatase (periplasmic, n-C18:0)
   H2O + 1,2-dioctadecanoyl-sn-glycerol 3-phosphate -> 1,2-Diacyl-sn-glycerol (dioctadecanoyl, n-C18:0) + Phosphate  (periplasm)

97. Phospholipase A1 (phosphatidylglycerol, n-C18:0) (periplasm)
   H2O + Phosphatidylglycerol (dioctadecanoyl, n-C18:0) -> 2-Acyl-sn-glycero-3-phosphoglycerol (n-C18:0) + H+ + Octadecanoate (n-C18:0)  (periplasm)

98. Cardiolipin synthase (periplasmic, n-C18:1)
   2 Phosphatidylglycerol (dioctadec-11-enoyl, n-C18:1) <-> Cardiolipin (tetraoctadec-11-enoyl, n-C18:1) + Glycerol  (periplasm)
   Genes: NCJNGA_00637 or NCJNGA_03630 or NCJNGA_03928

99. Cardiolipin hydrolase (periplasm, n-C18:1)
   Cardiolipin (tetraoctadec-11-enoyl, n-C18:1) + H2O -> H+ + 1,2-dioctadec-11-enoyl-sn-glycerol 3-phosphate + Phosphatidylglycerol (dioctadec-11-enoyl, n-C18:1)  (periplasm)

100. Phospholipase A1 (phosphatidate, n-C18:1) (periplasm)
   H2O + 1,2-dioctadec-11-enoyl-sn-glycerol 3-phosphate -> 2-octadec-11-enoyl-sn-glycerol 3-phosphate + Octadecenoate (n-C18:1)  (periplasm)

101. Phospholipase A1 (phosphatidylglycerol, n-C18:1) (periplasm)
   H2O + Phosphatidylglycerol (dioctadec-11-enoyl, n-C18:1) -> 2-Acyl-sn-glycero-3-phosphoglycerol (n-C18:1) + H+ + Octadecenoate (n-C18:1)  (periplasm)

102. Phospholipase A2 (phosphatidylglycerol, n-C18:1) (periplasm)
   H2O + Phosphatidylglycerol (dioctadec-11-enoyl, n-C18:1) -> 1-Acyl-sn-glycero-3-phosphoglycerol (n-C18:1) + H+ + Octadecenoate (n-C18:1)  (periplasm)

103. Lysophospholipase L1  2 acylglycerophosphoglycerol  n C181   periplasm
   1-Acyl-sn-glycero-3-phosphoglycerol (n-C18:1) + H2O -> Glycerophosphoglycerol + H+ + Vaccenic acid  (periplasm)
   Genes: NCJNGA_04422

104. Phosphatidylglycerol phosphate phosphatase (periplasm, n-C14:0)
   H2O + Phosphatidylglycerophosphate (ditetradecanoyl, n-C14:0) -> Phosphatidylglycerol (ditetradecanoyl, n-C14:0) + Phosphate  (periplasm)
   Genes: NCJNGA_00243

105. Phosphatidylglycerol phosphate phosphatase (periplasm, n-C14:1)
   H2O + Phosphatidylglycerophosphate (ditetradec-7-enoyl, n-C14:1) -> Phosphatidylglycerol (ditetradec-7-enoyl, n-C14:1) + Phosphate  (periplasm)
   Genes: NCJNGA_00243

106. Phosphatidylglycerol phosphate phosphatase (periplasm, n-C16:0), EC 3.1.3.27
   H2O + Phosphatidylglycerophosphate (dihexadecanoyl, n-C16:0) -> Phosphatidylglycerol (dihexadecanoyl, n-C16:0) + Phosphate  (periplasm)
   Genes: NCJNGA_00243

107. Phosphatidylglycerol phosphate phosphatase (periplasm, n-C16:1), EC 3.1.3.27
   H2O + Phosphatidylglycerophosphate (dihexadec-9-enoyl, n-C16:1) -> Phosphatidylglycerol (dihexadec-9-enoyl, n-C16:1) + Phosphate  (periplasm)
   Genes: NCJNGA_00243

108. Phosphatidylglycerol phosphate phosphatase (periplasm, n-C18:0), EC 3.1.3.27
   H2O + Phosphatidylglycerophosphate (dioctadecanoyl, n-C18:0) -> Phosphatidylglycerol (dioctadecanoyl, n-C18:0) + Phosphate  (periplasm)
   Genes: NCJNGA_00243

109. Phosphatidylglycerol phosphate phosphatase (periplasm, n-C18:1), EC 3.1.3.27
   H2O + Phosphatidylglycerophosphate (dioctadec-11-enoyl, n-C18:1) -> Phosphatidylglycerol (dioctadec-11-enoyl, n-C18:1) + Phosphate  (periplasm)
   Genes: NCJNGA_00243

110. Phospholipase A1 (phosphatidylethanolamine, n-C12:0) (periplasm)
   H2O + Phosphatidylethanolamine (didodecanoyl, n-C12:0) -> 2-Acyl-sn-glycero-3-phosphoethanolamine (n-C12:0) + Dodecanoate (n-C12:0) + H+  (periplasm)

111. Phospholipase A1 (phosphatidylethanolamine, n-C14:0) (periplasm)
   H2O + Phosphatidylethanolamine (ditetradecanoyl, n-C14:0) -> 2-Acyl-sn-glycero-3-phosphoethanolamine (n-C14:0) + H+ + Tetradecanoate (n-C14:0)  (periplasm)

112. Phospholipase A1 (phosphatidylethanolamine, n-C14:1) (periplasm)
   H2O + Phosphatidylethanolamine (ditetradec-7-enoyl, n-C14:1) -> 2-Acyl-sn-glycero-3-phosphoethanolamine (n-C14:1) + H+ + Tetradecenoate (n-C14:1)  (periplasm)

113. Phospholipase A1 (phosphatidylethanolamine, n-C16:0) (periplasm), EC 3.1.1.32
   H2O + Phosphatidylethanolamine (dihexadecanoyl, n-C16:0) -> 2-Acyl-sn-glycero-3-phosphoethanolamine (n-C16:0) + H+ + Hexadecanoate (n-C16:0)  (periplasm)

114. Phospholipase A1 (phosphatidylethanolamine, n-C16:1) (periplasm)
   H2O + Phosphatidylethanolamine (dihexadec-9enoyl, n-C16:1) -> 2-Acyl-sn-glycero-3-phosphoethanolamine (n-C16:1) + H+ + Hexadecenoate (n-C16:1)  (periplasm)

115. Phospholipase A1 (phosphatidylethanolamine, n-C18:0) (periplasm), EC 3.1.1.32
   H2O + Phosphatidylethanolamine (dioctadecanoyl, n-C18:0) -> 2-Acyl-sn-glycero-3-phosphoethanolamine (n-C18:0) + H+ + Octadecanoate (n-C18:0)  (periplasm)

116. Phospholipase A1 (phosphatidylethanolamine, n-C18:1) (periplasm)
   H2O + Phosphatidylethanolamine (dioctadec-11-enoyl, n-C18:1) -> 2-Acyl-sn-glycero-3-phosphoethanolamine (n-C18:1) + H+ + Octadecenoate (n-C18:1)  (periplasm)

117. Phospholipase A2 (phosphatidylethanolamine, n-C16:0) (periplasm)
   H2O + Phosphatidylethanolamine (dihexadecanoyl, n-C16:0) -> 1-Acyl-sn-glycero-3-phosphoethanolamine (n-C16:0) + H+ + Hexadecanoate (n-C16:0)  (periplasm)

118. Lysophospholipase L1 (2-acylglycerophosphoethanolamine, n-C16:0) (periplasm)
   1-Acyl-sn-glycero-3-phosphoethanolamine (n-C16:0) + H2O -> Sn-Glycero-3-phosphoethanolamine + H+ + Hexadecanoate (n-C16:0)  (periplasm)
   Genes: NCJNGA_04422

119. Glycerophosphodiester phosphodiesterase (Glycerophosphoethanolamine), EC 3.1.4.2, 3.1.4.46
   Sn-Glycero-3-phosphoethanolamine + H2O -> Ethanolamine + Glycerol 3-phosphate + H+  (periplasm)
   Genes: NCJNGA_02878

120. Phospholipase A2 (phosphatidylethanolamine, n-C18:1) (periplasm)
   H2O + Phosphatidylethanolamine (dioctadec-11-enoyl, n-C18:1) -> 1-Acyl-sn-glycero-3-phosphoethanolamine (n-C18:1) + H+ + Octadecenoate (n-C18:1)  (periplasm)

121. Lysophospholipase L1  2 acylglycerophosphoethanolamine  n C181   periplasm
   1-Acyl-sn-glycero-3-phosphoethanolamine (n-C18:1) + H2O -> Sn-Glycero-3-phosphoethanolamine + H+ + Vaccenic acid  (periplasm)
   Genes: NCJNGA_04422

122. Diacylglycerol kinase (n-C16:1)
   1,2-Diacyl-sn-glycerol (dihexadec-9-enoyl, n-C16:1) + ATP -> ADP + H+ + 1,2-dihexadec-9-enoyl-sn-glycerol 3-phosphate  (cytosol)
   Genes: NCJNGA_02197

123. CDP-diacylglycerol synthetase (n-C16:1), EC 2.7.7.41
   CTP + H+ + 1,2-dihexadec-9-enoyl-sn-glycerol 3-phosphate -> CDP-1,2-dihexadec-9-enoylglycerol + Diphosphate  (cytosol)
   Genes: NCJNGA_02279 or NCJNGA_04757

124. Phosphatidate phosphatase (n-C16:1)
   H2O + 1,2-dihexadec-9-enoyl-sn-glycerol 3-phosphate -> 1,2-Diacyl-sn-glycerol (dihexadec-9-enoyl, n-C16:1) + Phosphate  (cytosol)
   Genes: NCJNGA_03141

125. Diacylglycerol kinase (n-C18:0)
   1,2-Diacyl-sn-glycerol (dioctadecanoyl, n-C18:0) + ATP -> ADP + H+ + 1,2-dioctadecanoyl-sn-glycerol 3-phosphate  (cytosol)
   Genes: NCJNGA_02197

126. CDP-diacylglycerol synthetase (n-C18:0), EC 2.7.7.41
   CTP + H+ + 1,2-dioctadecanoyl-sn-glycerol 3-phosphate -> CDP-1,2-dioctadecanoylglycerol + Diphosphate  (cytosol)
   Genes: NCJNGA_02279 or NCJNGA_04757

127. Phosphatidate phosphatase (n-C18:0)
   H2O + 1,2-dioctadecanoyl-sn-glycerol 3-phosphate -> 1,2-Diacyl-sn-glycerol (dioctadecanoyl, n-C18:0) + Phosphate  (cytosol)
   Genes: NCJNGA_03141

Genes: NCJNGA_02005, NCJNGA_04756, NCJNGA_01957, NCJNGA_01953, NCJNGA_05129, NCJNGA_04293, NCJNGA_00637, NCJNGA_03630, NCJNGA_03928, NCJNGA_02197, NCJNGA_02279, NCJNGA_04757, NCJNGA_01832, NCJNGA_02811, NCJNGA_01000, NCJNGA_00084, NCJNGA_00818, NCJNGA_02011, NCJNGA_02878, NCJNGA_04422, NCJNGA_00054, NCJNGA_03141, NCJNGA_00243, NCJNGA_03786, NCJNGA_00473, NCJNGA_02205